Pentose and glucuronate interconversions in Escherichia coli (strain ATCC 33849 / DSM 4235 / NCIB 12045 / K12 / DH1)
Subsystem of Path2Models BMID000000142681, a genome-scale metabolic model of Escherichia coli (strain ATCC 33849 / DSM 4235 / NCIB 12045 / K12 / DH1). It holds 27 reactions and 45 genes.
The model assigns no subsystems; reactions are grouped by the KEGG pathway of their KEGG reaction, so a group may be only a fragment of its pathway. Arrows are two-way because the pipeline did not curate directions.

1. D-Ribulose-5-phosphate 3-epimerase, EC 5.1.3.1
   D-xylulose 5-phosphate(2-) <=> D-ribulose 5-phosphate(2-)  (intracellular)
   Genes: ECDH1ME8569_3265 or MetaCyc_GJMW_329_MONOMER or MetaCyc_GJMW_1086_MONOMER or MetaCyc_GJMW_1720_MONOMER or MetaCyc_GJMW_3780_MONOMER or MetaCyc_GJMW_3992_MONOMER

2. ATP:D-ribulose 5-phosphotransferase, EC 2.7.1.16, 2.7.1.47
   H(+) + D-ribulose 5-phosphate(2-) + ADP <=> ATP + D-Ribulose  (intracellular)
   Genes: ECDH1ME8569_0062

3. 3-dehydro-L-gulonate-6-phosphate carboxy-lyase, EC 4.1.1.85
   H(+) + 3-dehydro-L-gulonate 6-phosphate <=> L-xylulose 5-phosphate(2-) + CO(2)  (intracellular)
   Genes: ECDH1ME8569_3462 or ECDH1ME8569_4053 or MetaCyc_GJMW_130_MONOMER or MetaCyc_GJMW_3879_MONOMER

4. L-ribulose-5-phosphate 3-epimerase, EC 5.-.-.-, 5.1.3.1, 5.1.3.22
   L-xylulose 5-phosphate(2-) <=> L-ribulose 5-phosphate(2-)  (intracellular)
   Genes: ECDH1ME8569_3463 or ECDH1ME8569_4054 or MetaCyc_GJMW_129_MONOMER or MetaCyc_GJMW_3878_MONOMER

5. ATP:L-ribulose 5-phosphotransferase, EC 2.7.1.16
   H(+) + ADP + L-ribulose 5-phosphate(2-) <=> L-Ribulose + ATP  (intracellular)
   Genes: ECDH1ME8569_0062

6. L-Arabinose aldose-ketose-isomerase, EC 5.3.1.4
   L-arabinopyranose <=> L-Ribulose  (intracellular)
   Genes: ECDH1ME8569_0061

7. L-ribulose-5-phosphate 4-epimerase, EC 5.1.3.4
   D-xylulose 5-phosphate(2-) <=> L-ribulose 5-phosphate(2-)  (intracellular)
   Genes: ECDH1ME8569_0060 or ECDH1ME8569_3464 or ECDH1ME8569_4055 or MetaCyc_GJMW_128_MONOMER or MetaCyc_GJMW_3616_MONOMER

8. ATP:L-xylulose 5-phosphotransferase, EC 2.7.1.53
   H(+) + L-xylulose 5-phosphate(2-) + ADP <=> ATP + L-Xylulose  (intracellular)
   Genes: ECDH1ME8569_3461

9. ATP:L-xylulose 1-phosphotransferase, EC 2.7.1.5
   ATP + L-Xylulose <=> ADP + L-Xylulose 1-phosphate  (intracellular)
   Genes: ECDH1ME8569_3774

10. L-xylulose 1-phosphate glycolaldehyde-lyase (glycerone-phosphate-forming), EC 4.1.2.19
   H(+) + glycolaldehyde + glycerone phosphate <=> L-Xylulose 1-phosphate  (intracellular)
   Genes: ECDH1ME8569_3772

11. ATP:3-dehydro-L-gulonate 6-phosphotransferase, EC 2.7.1.53
   H(+) + 3-dehydro-L-gulonate 6-phosphate + ADP <=> ATP + 3-dehydro-L-gulonate  (intracellular)
   Genes: ECDH1ME8569_3461

12. 3-Dehydro-L-gulonate:NAD+ 2-oxidoreductase, EC 1.1.1.130
   H(+) + NADH(2-) + 2,3-diketogulonate <=> 3-dehydro-L-gulonate + NAD(+)  (intracellular)
   Genes: ECDH1ME8569_3456

13. 3-Dehydro-L-gulonate:NADP+ 2-oxidoreductase, EC 1.1.1.130
   H(+) + NADPH + 2,3-diketogulonate <=> NADP(+) + 3-dehydro-L-gulonate  (intracellular)
   Genes: ECDH1ME8569_3456

14. UDP-glucose:NAD+ 6-oxidoreductase, EC 1.1.1.22
   H2O + UDP-D-glucose(2-) + 2 NAD(+) <=> 3 H(+) + 2 NADH(2-) + UDP-alpha-D-glucuronate(3-)  (intracellular)
   Genes: ECDH1ME8569_1964 or MetaCyc_GJMW_1666_MONOMER

15. D-Mannonate:NAD+ 5-oxidoreductase, EC 1.1.1.57
   H(+) + NADH(2-) + D-fructuronate <=> D-mannonate + NAD(+)  (intracellular)
   Genes: ECDH1ME8569_4181

16. D-mannonate hydro-lyase, EC 4.2.1.8
   H2O + 2-dehydro-3-deoxy-D-gluconate <=> D-mannonate  (intracellular)
   Genes: ECDH1ME8569_4180 or MetaCyc_GJMW_3756_MONOMER

17. D-Altronate:NAD+ 3-oxidoreductase, EC 1.1.1.57, 1.1.1.58
   H(+) + NADH(2-) + D-Tagaturonate <=> D-altronate + NAD(+)  (intracellular)
   Genes: ECDH1ME8569_1464

18. D-altronate hydro-lyase (2-dehydro-3-deoxy-D-gluconate-forming), EC 4.2.1.7
   H2O + 2-dehydro-3-deoxy-D-gluconate <=> D-altronate  (intracellular)
   Genes: ECDH1ME8569_2986 or MetaCyc_GJMW_622_MONOMER

19. 2-Dehydro-3-deoxy-D-gluconate:NAD+ 5-oxidoreductase, EC 1.1.1.125, 1.1.1.127
   H(+) + NADH(2-) + 3-deoxy-D-glycero-hexo-2,5-diulosonate <=> 2-dehydro-3-deoxy-D-gluconate + NAD(+)  (intracellular)
   Genes: ECDH1ME8569_2749 or MetaCyc_GJMW_865_MONOMER

20. beta-D-glucuronoside glucuronosohydrolase, EC 3.2.1.31
   acceptor beta-D-glucuronoside + H2O <=> D-glucopyranuronate + a primary alcohol  (intracellular)
   Genes: ECDH1ME8569_1560

21. D-glucuronate aldose-ketose-isomerase, EC 5.3.1.12
   D-glucopyranuronate <=> D-fructuronate  (intracellular)
   Genes: ECDH1ME8569_2987

22. ATP:D-xylulose 5-phosphotransferase, EC 2.7.1.17
   H(+) + D-xylulose 5-phosphate(2-) + ADP <=> ATP + D-Xylulose  (intracellular)
   Genes: ECDH1ME8569_3445

23. D-xylose aldose-ketose-isomerase, EC 5.3.1.5
   D-xylose <=> D-Xylulose  (intracellular)
   Genes: ECDH1ME8569_3446

24. UTP:alpha-D-glucose-1-phosphate uridylyltransferase, EC 2.7.7.9
   H(+) + diphosphate(3-) + UDP-D-glucose(2-) <=> H(+) + UTP (3-) + alpha-D-glucose 1-phosphate(2-)  (intracellular)
   Genes: ECDH1ME8569_1174 or ECDH1ME8569_1979 or MetaCyc_GJMW_2460_MONOMER

25. D-Galacturonate aldose-ketose-isomerase, EC 5.3.1.12
   D-Tagaturonate <=> alpha-D-galacturonate  (intracellular)
   Genes: ECDH1ME8569_2987

26. Pectin pectylhydrolase, EC 3.1.1.11
   H2O + a pectin <=> methanol + Pectate  (intracellular)
   Genes: ECDH1ME8569_0725

27. 5-Dehydro-4-deoxy-D-glucuronate ketol-isomerase, EC 5.3.1.17
   5-dehydro-4-deoxy-D-glucuronate <=> 3-deoxy-D-glycero-hexo-2,5-diulosonate  (intracellular)
   Genes: ECDH1ME8569_2750 or MetaCyc_GJMW_864_MONOMER